One subsystem of bxh1_transposed_filled_constrained (YahyaFarooqi/AntiGEM), a genome-scale metabolic model of Bacillus subtilis subsp. subtilis str. 168: 9 reactions and 11 genes.
The model file names no subsystems; reactions are grouped by the subsystem or pathway that their identifiers have in BiGG, VMH, KEGG or MetaCyc, so a group may be only a fragment of its pathway.

- L-Aspartate + ATP <=> 4-Phospho-L-aspartate + ADP in the cytosol. Aspartate kinase (EC 2.7.2.4), encoded by dapG or lysCA or thrD. Rhea 23779, 23777; KEGG R00480; MetaNetX MNXR96085.
- L-Aspartate 4-semialdehyde + NADP+ + Phosphate <=> 4-Phospho-L-aspartate + H+ + NADPH in the cytosol. Aspartate-semialdehyde dehydrogenase (EC 1.2.1.11), encoded by asd. Rhea 24285, 24284; KEGG R02291; MetaNetX MNXR96039.
- LL-2,6-Diaminoheptanedioate <=> Meso-2,6-Diaminoheptanedioate in the cytosol. Diaminopimelate epimerase (EC 5.1.1.7), encoded by dapF. Rhea 15396, 15395; KEGG R02735; MetaNetX MNXR97143.
- Meso-2,6-Diaminoheptanedioate + H+ => CO2 + L-Lysine in the cytosol. Diaminopimelate decarboxylase (EC 4.1.1.20), encoded by lysA. Rhea 15101, 15104; KEGG R00451; MetaNetX MNXR97141.
- L-Homoserine + NADP+ <=> L-Aspartate 4-semialdehyde + H+ + NADPH in the cytosol. Homoserine dehydrogenase (NADPH) (EC 1.1.1.3), encoded by hom. Rhea 15761, 15764; KEGG R01775; MetaNetX MNXR100734.
- L-Aspartate 4-semialdehyde + Pyruvate => 2,3-Dihydrodipicolinate + 2 H2O + H+ in the cytosol. Dihydrodipicolinate synthase, encoded by dapA. Rhea 14846, 14848; MetaNetX MNXR125801.
- 2,3-Dihydrodipicolinate + H+ + NADPH => NADP+ + 2,3,4,5-Tetrahydrodipicolinate in the cytosol. Dihydrodipicolinate reductase (NADPH) (EC 1.3.1.26), encoded by dapB. MetaNetX MNXR134418.
- ATP + L-Homoserine => ADP + H+ + O-Phospho-L-homoserine in the cytosol. Homoserine kinase (EC 2.7.1.39), encoded by thrB. Rhea 13985, 13987; KEGG R01771; MetaNetX MNXR100737.
- H2O + O-Phospho-L-homoserine => Phosphate + L-Threonine in the cytosol. Threonine synthase (EC 4.2.3.1), encoded by thrC. Rhea 10842, 10841; KEGG R01466; MetaNetX MNXR104846.

Subsystem: Threonine and Lysine Metabolism